One subsystem of Gut microbiome atlas model msp_0468, a genome-scale metabolic model of Firmicutes bacterium CAG:41 / [Clostridium] sp. 2789STDY5834935 & sp. 2789STDY5608853 (metagenomic species pangenome msp_0468): 13 reactions.
The model file names no subsystems; reactions are grouped by the subsystem or pathway that their identifiers have in BiGG, VMH, KEGG or MetaCyc, so a group may be only a fragment of its pathway.

- Tartrate -> H2O + Oxaloacetate in the cytosol. (R,R)-Tartrate hydro-lyase (EC 4.2.1.32, 4.2.1.81), no gene assigned.
- 4-Hydroxy-2-oxoglutarate -> Pyruvate + Glyoxalate in the cytosol. 4-Hydroxy-2-oxoglutarate glyoxylate-lyase (EC 4.1.3.16, 4.1.1.3, 4.1.2.14), no gene assigned.
- NADH + Glyoxalate + H+ -> NAD + Glycolate in the cytosol. Glycolate:NAD+ oxidoreductase (EC 1.1.1.26, 1.1.1.29), no gene assigned.
- O2 + Glycolate -> H2O2 + Glyoxalate in the cytosol. (S)-2-Hydroxy-acid:oxygen 2-oxidoreductase (EC 1.1.3.15), no gene assigned.
- NAD + Formate -> NADH + CO2 in the cytosol. Formate:NAD+ oxidoreductase (EC 1.2.1.2), no gene assigned.
- NAD + Glycine + Tetrahydrofolate <-> NADH + CO2 + NH3 + 5-10-Methylenetetrahydrofolate in the cytosol. glycine synthase (EC 2.1.2.10), no gene assigned.
- H2O + NAD + Glycolaldehyde -> NADH + 2 H+ + Glycolate in the cytosol. glycolaldehyde:NAD+ oxidoreductase (EC 1.2.1.21), no gene assigned.
- H2O + 2-Phosphoglycolate -> Phosphate + H+ + Glycolate in the cytosol. 2-Phosphoglycolate phosphohydrolase (EC 3.1.3.18), no gene assigned.
- NADH + H+ + Tartronate semialdehyde -> NAD + Glycerate in the cytosol. (R)-Glycerate:NAD+ oxidoreductase (EC 1.1.1.60), no gene assigned.
- NADPH + H+ + Tartronate semialdehyde -> NADP + Glycerate in the cytosol. (R)-Glycerate:NADP+ oxidoreductase (EC 1.1.1.60), no gene assigned.
- H+ + Oxalyl-CoA -> CO2 + Formyl-CoA in the cytosol. Oxalyl-CoA carboxy-lyase (EC 4.1.1.8), no gene assigned.
- NADPH + H+ + Acetoacetyl-CoA -> NADP + (R)-3-Hydroxybutanoyl-CoA in the cytosol. (R)-3-Hydroxybutanoyl-CoA:NADP+ oxidoreductase (EC 1.1.1.36), no gene assigned.
- 2-Oxoglutarate + L-Glutamine + 2 H+ + 2 Reducedferredoxin -> 2 L-Glutamate + 2 Oxidizedferredoxin in the cytosol. L-Glutamate:ferredoxin oxidoreductase (transaminating) (EC 1.4.7.1), no gene assigned.

Subsystem: Glyoxylate and dicarboxylate metabolism